1196180.3 (emmamglass/PATHGENN): Chlorocyclohexane and chlorobenzene degradation
Organism: Listeria monocytogenes serotype 1/2a str. 02-5993
9 reactions and 6 genes.
The model file names no subsystems; reactions are grouped by the subsystem or pathway that their identifiers have in BiGG, VMH, KEGG or MetaCyc, so a group may be only a fragment of its pathway.
Identifiers like pnp:IJ22_06970 are KEGG genes, often of other species, which seem to stand in for this genome's matching genes.

reaction | equation | compartment | EC | gene rule | PMID
3-chlorocatechol:oxygen 1,2-oxidoreductase (decyclizing) | 3-Chlorocatechol + O2 → 3-Chloro-2-hydroxymuconic semialdehyde + H+ | cytosol | 1.13.11.39 | pnp:IJ22_06970 | -
rxn03706 | 4-Chlorocatechol + O2 → 5-Chloro-2-hydroxymuconic semialdehyde + H+ | cytosol | 1.13.11.2 | lmn:LM5578_0721 | -
rxn03560 | O2 + Quinol → 4-Hydroxymuconic semialdehyde + H+ | cytosol | 1.13.11.-, 1.13.11.66 | sphm:G432_21695 | -
4-carboxymethylenebut-2-en-4-olide lactonohydrolase | trans-4-Carboxymethylenebut-2-en-4-olide + H2O ⇌ Maleylacetate + H+ | cytosol | 3.1.1.45 | chiz:HQ393_15120 or llu:AKJ09_01258 | -
4-Carboxymethylenebut-2-en-4-olide lactonohydrolase | 4-Carboxymethylenebut-2-en-4-olide + H2O ⇌ H+ + Maleylacetate | cytosol | 3.1.1.45 | chiz:HQ393_15120 or llu:AKJ09_01258 | -
4-carboxymethylenebut-2-en-4-olide lactonohydrolase | 2,5-Dichloro-carboxymethylenebut-2-en-4-olide + H2O → 2,5-Dichloro-4-oxohex-2-enedioate + H+ | cytosol | 3.1.1.45 | chiz:HQ393_15120 or llu:AKJ09_01258 | -
2,3,5-trichlorodienelactone lactonohydrolase | 2,3,5-Trichlorodienelactone + H2O → 2,3,5-Trichloromaleylacetate + H+ | cytosol | 3.1.1.45 | chiz:HQ393_15120 or llu:AKJ09_01258 | -
Protoanemonin lactonohydrolase | Protoanemonin + H2O ⇌ cis-Acetylacrylate + H+ | cytosol | 3.1.1.45 | chiz:HQ393_15120 or llu:AKJ09_01258 | -
26DICHDIOX-RXN | 2,6-Dichlorohydroquinone + H2O + O2 ⇌ 2-Chloromaleylacetate + 2 H+ + Cl- | cytosol | 1.13.11.- | pig:EGT29_02090 | -